One subsystem of 1_BLASTP (AuReMe/MeneVal), a genome-scale metabolic model of an organism or community that the file does not name: 9 reactions and 13 genes.
The model file names no subsystems; reactions are grouped by the subsystem or pathway that their identifiers have in BiGG, VMH, KEGG or MetaCyc, so a group may be only a fragment of its pathway.

- NAD(P)+ + a 5-methyltetrahydrofolate <=> NAD(P)H + H+ + a 5,10-methylenetetrahydrofolate in the cytosol. 5,10-methylenetetrahydrofolate reductase, encoded by c4899.
- a tetrahydrofolate + glycine + NAD+ <=> ammonium + CO2 + a 5,10-methylenetetrahydrofolate + NADH in the cytosol. Glycine cleavage system H protein, encoded by (c3483) or (c3484) or (c3485).
- L-serine + a tetrahydrofolate <=> glycine + a 5,10-methylenetetrahydrofolate + H2O in the cytosol. Serine hydroxymethyltransferase, encoded by c3073.
- a 5,10-methylenetetrahydrofolate + NADP+ <=> a 5,10-methenyltetrahydrofolate + NADPH in the cytosol. 5,10-methylenetetrahydrofolate:NADP+ oxidoreductase, encoded by c0645.
- H2O + a 5,10-methenyltetrahydrofolate <=> H+ + an N10-formyltetrahydrofolate in the cytosol. 5,10-Methenyltetrahydrofolate 5-hydrolase(decyclizing), encoded by c0645.
- a 5,10-methylenetetrahydrofolate + dUMP => a 7,8-dihydrofolate + dTMP in the cytosol. Thymidylate synthase, encoded by (c3422) or (c4795).
- NADPH + H+ + a 7,8-dihydrofolate => NADP+ + a tetrahydrofolate in the cytosol. Dihydrofolate reductase, encoded by (c0058) or (c1998).
- ATP + a (6S)-5-formyltetrahydrofolate => a 5,10-methenyltetrahydrofolate + ADP + phosphate in the cytosol. 5-Formyltetrahydrofolate cyclo-ligase (ADP-forming), encoded by c3493.
- a 5-methyltetrahydrofolate + L-homocysteine => a tetrahydrofolate + L-methionine in the cytosol. 5-methyltetrahydrofolate--homocysteine methyltransferase, encoded by (c4976) or (c4750).

Genes: c4899, c3493, c0058, c1998, c3483, c3484, c3485, c3073, c4976, c4750, c0645, c3422, c4795

Subsystem: N10-formyl-tetrahydrofolate biosynthesis